Genome-scale model of Yarrowia lipolytica W29 (yhong075-sketch/iyali26_gem): Pentose and glucuronate interconversions
Organism: Yarrowia lipolytica
14 reactions and 16 genes.

- UDP-D-glucose + H2O + 2 NAD <-> 3 H+_p+1 + 2 NADH + UDP-D-glucuronate in the cytoplasm. UDP-glucose:NAD+ 6-oxidoreductase (EC 1.1.1.22), encoded by YALI1_D02781g [YALI1D02781g].
- H+_p+1 + NADPH + L-arabinose -> NADP(+)_C21H28N7O17P3 + L-arabinitol in the cytoplasm. arabinose reductase (EC 1.1.1.21, 1.1.1.-), encoded by YALI1_D09870g [YALI1D09870g].
- NADP(+)_C21H28N7O17P3 + D-arabinose -> H+_p+1 + NADPH + D-arabinono-1,4-lactone in the cytoplasm. D-arabinose 1-dehydrogenase (NADP) (EC 1.1.1.117), encoded by YALI1_A21000g [YALI1A21000g] or COBRAProtein124 [YALI1A15863g] or YALI1_B09211g [YALI1B09211g] or YALI1_B28394g [YALI1B28394g] or YALI1_C12619g [YALI1C12619g] or YALI1_C18771g [YALI1C18771g] or YALI1_D05111g [YALI1D05111g] or YALI1_E22041g [YALI1E22041g] or YALI1_F10224g [YALI1F10224g].
- oxygen + D-arabinono-1,4-lactone <-> hydrogen peroxide + dehydro-D-arabinono-1,4-lactone + H+_p+1 in the cytoplasm. D-arabinono-1,4-lactone oxidase (EC 1.1.3.37), encoded by COBRAProtein265 [YALI1A22228g].
- H+_p+1 + NADPH + D-xylose -> NADP(+)_C21H28N7O17P3 + xylitol in the cytoplasm. xylose reductase (EC 1.1.1.21, 1.1.1.307, 1.1.1.431), encoded by YALI1_D09870g [YALI1D09870g].
- NAD + xylitol -> NADH + D-xylulose in the cytoplasm. xylitol dehydrogenase (D-xyulose-forming) (EC 1.1.1.9, 1.1.1.14), encoded by COBRAProtein140 [YALI1E15452g].
- ATP + D-xylulose -> ADP + D-xylulose 5-phosphate in the cytoplasm. xylulokinase (EC 2.7.1.17), encoded by YALI1_F14583g [YALI1F14583g].
- NADH + D-xylulose <-> NAD + D-arabinitol in the cytoplasm. arabinitol dehydrogenase (EC 1.1.1.11), no gene assigned.
- NAD + D-arabinitol <-> NADH + D-arabinose in the cytoplasm. D-arabinitol:NAD+ 2-oxidoreductase (EC 1.1.1.250), encoded by YALI1_F03452g [YALI1F03452g].
- NAD + D-arabinose -> NADH + D-arabinono-1,4-lactone in the cytoplasm. D-arabinose 1-dehydrogenase (NAD) (EC 1.1.1.116), encoded by YALI1_F38466g [YALI1F38466g].
- ATP + D-arabinose <-> ADP + D-Arabinose 5-phosphate + 2 H+_p+1 in the cytoplasm. ATP:D-arabinose 5-phosphotransferase (EC 2.7.1.54), no gene assigned.
- H+_p+1 + NADH + erythrose <-> NAD + erythritol in the cytoplasm. erythrose reductase (EC 1.1.1.21), no gene assigned.
- D-ribulose 5-phosphate <-> D-Arabinose 5-phosphate + 2 H+_p+1 in the cytoplasm. D-arabinose-5-phosphate aldose-ketose-isomerase (EC 5.3.1.13), no gene assigned.
- D-erythrose 4-phosphate + ADP <-> ATP + erythrose in the cytoplasm. erythrose kinase, no gene assigned.